Cardiolipin Biosynthesis CL(14:0/18:1(9Z)/18:1(9Z)/18:1(11Z)) (PW009298)

Organism: Saccharomyces cerevisiae S288C
Source: YMDB

Reactions of these enzymes among the pathway's metabolites
1. PA(14:0/18:1(9Z)) + Hydrogen Ion + Cytidine triphosphate => Pyrophosphate + CDP-DG(14:0/18:1(9Z)); enzyme: Phosphatidate cytidylyltransferase (CDS1), Phosphatidate cytidylyltransferase, mitochondrial (TAM41)
2. CDP-DG(14:0/18:1(9Z)) + Glycerol 3-phosphate => PGP(14:0/18:1(9Z)) + Hydrogen Ion + Cytidine monophosphate; enzyme: CDP-diacylglycerol--glycerol-3-phosphate 3-phosphatidyltransferase (PGS1)
3. PGP(14:0/18:1(9Z)) + Water => Phosphate + PG(14:0/18:1(9Z)); enzyme: Phosphatidylglycerophosphatase GEP4, mitochondrial (GEP4)
4. PG(14:0/18:1(9Z)) + CDP-DG(18:1(9Z)/18:1(11Z)) => Cytidine monophosphate + Hydrogen Ion + CL(14:0/18:1(9Z)/18:1(9Z)/18:1(11Z)); enzyme: Cardiolipin synthase (CRD1)
5. CL(14:0/18:1(9Z)/18:1(9Z)/18:1(11Z)) => 1-MLCL(0:0/16:0/16:0/16:0); enzyme: Cld1p (N1P9W4)
6. 2-MLCL(16:0/16:0/16:0/0:0) => CL(14:0/18:1(9Z)/18:1(9Z)/18:1(11Z)); enzyme: Taz1p (N1NWI7)

Proteins
Probable 1-acyl-sn-glycerol-3-phosphate acyltransferase (SLC1, YDL052C, P33333); Glycerol-3-phosphate O-acyltransferase 1 (GPT1, YBL011W, P32784); Glycerol-3-phosphate O-acyltransferase 2 (GPT2, YKR067W, P36148); Lysophospholipid acyltransferase (ALE1, YOR175C, Q08548); CDP-diacylglycerol--glycerol-3-phosphate 3-phosphatidyltransferase (PGS1, YCL004W, P25578); Phosphatidate cytidylyltransferase (CDS1, YBR029C, P38221); Cardiolipin synthase (CRD1, YDL142C, Q07560); Lipase 5 (TGL5, YOR081C, Q12043); Lipase 4 (TGL4, YKR089C, P36165); Phosphatidylglycerophosphatase GEP4, mitochondrial (GEP4, YHR100C, P38812); Taz1p (N1NWI7); Cld1p (N1P9W4); Mitochondrial distribution and morphology protein 35 (MDM35, YKL053C-A, O60200); Mitochondrial distribution and morphology protein 10 (MDM10, YAL010C, P18409); Maintenance of mitochondrial morphology protein 1 (MMM1, YLL006W, P41800); Mitochondrial distribution and morphology protein 34 (MDM34, YGL219C, P53083); Phosphatidate cytidylyltransferase, mitochondrial (TAM41, YGR046W, P53230); Protein UPS1, mitochondrial (UPS1, YLR193C, Q05776); Lysophosphatidic acid:oleoyl-CoA acyltransferase 1 (LOA1, YPR139C, Q06508); Mitochondrial distribution and morphology protein 12 (MDM12, YOL009C, Q92328)

Metabolites
Coenzyme A; Glycerol 3-phosphate; Pyrophosphate; LPA(16:0/0:0); Cytidine triphosphate; Palmityl-CoA; Dihydroxyacetone phosphate; Cytidine monophosphate; NADPH; NADP; hexadec-2-enoyl-CoA; palmitoyl-CoA; hydron; water; phosphate; PA(16:0/16:1(9Z)); CL(14:0/18:1(9Z)/18:1(9Z)/18:1(11Z)); 1-MLCL(0:0/16:0/16:0/16:0); 2-MLCL(16:0/16:0/16:0/0:0); CDP-DG(14:0/18:1(9Z)); CDP-DG(18:1(9Z)/18:1(11Z)); PA(14:0/18:1(9Z)); PGP(14:0/18:1(9Z)); PG(14:0/18:1(9Z)); Glycerone phosphate